AA6 (Toepfer-Lab/C7-maize-syncom): Cofactor and Prosthetic Group Biosynthesis
Organism: an organism or community that the file does not name
113 reactions and 115 genes.
The model file names no subsystems; reactions are grouped by the subsystem or pathway that their identifiers have in BiGG, VMH, KEGG or MetaCyc, so a group may be only a fragment of its pathway.

1. Acyl-carrier protein synthase, EC 2.7.8.7
   Apoprotein + Coenzyme A => Acyl carrier protein + Adenosine 3',5'-bisphosphate  (cytosol)
   Genes: WP_079215334.1

2. 4-amino-4-deoxychorismate synthase, EC 2.6.1.85
   Chorismate + L-Glutamine => 4-amino-4-deoxychorismate + L-Glutamate  (cytosol)
   Genes: WP_079218248.1 or WP_079218872.1

3. 4-aminobenzoate synthase, EC 4.1.3.38
   4-amino-4-deoxychorismate => 4-Aminobenzoate + H+ + Pyruvate  (cytosol)
   Genes: WP_079218872.1

4. Dihydropteroate synthase, EC 2.5.1.15
   4-Aminobenzoate + 6-hydroxymethyl-dihydropterin pyrophosphate => Dihydropteroate + Diphosphate  (cytosol)
   Genes: WP_079215859.1

5. Dihydrofolate synthase, EC 6.3.2.12, 6.3.2.17
   ATP + Dihydropteroate + L-Glutamate => ADP + 7,8-Dihydrofolate + H+ + Phosphate  (cytosol)
   Genes: WP_079215706.1

6. Dihydrofolate reductase, EC 1.5.1.3
   7,8-Dihydrofolate + H+ + Nicotinamide adenine dinucleotide phosphate - reduced <=> Nicotinamide adenine dinucleotide phosphate + 5,6,7,8-Tetrahydrofolate  (cytosol)
   Genes: WP_079217024.1 or WP_079218720.1

7. 1-deoxy-D-xylulose 5-phosphate synthase, EC 2.2.1.7
   Glyceraldehyde 3-phosphate + H+ + Pyruvate => CO2 + 1-deoxy-D-xylulose 5-phosphate  (cytosol)
   Genes: WP_079218311.1

8. 1-deoxy-D-xylulose reductoisomerase, EC 1.1.1.267
   1-deoxy-D-xylulose 5-phosphate + H+ + Nicotinamide adenine dinucleotide phosphate - reduced => 2-C-methyl-D-erythritol 4-phosphate + Nicotinamide adenine dinucleotide phosphate  (cytosol)
   Genes: WP_079215125.1

9. 2-C-methyl-D-erythritol 4-phosphate cytidylyltransferase, EC 2.7.7.60
   2-C-methyl-D-erythritol 4-phosphate + CTP + H+ => 4-(cytidine 5'-diphospho)-2-C-methyl-D-erythritol + Diphosphate  (cytosol)
   Genes: WP_079219029.1

10. 4-(cytidine 5'-diphospho)-2-C-methyl-D-erythritol kinase, EC 2.7.1.148
   4-(cytidine 5'-diphospho)-2-C-methyl-D-erythritol + ATP => 2-phospho-4-(cytidine 5'-diphospho)-2-C-methyl-D-erythritol + ADP + H+  (cytosol)
   Genes: WP_079218224.1

11. 2-C-methyl-D-erythritol 2,4-cyclodiphosphate synthase, EC 4.6.1.12
   2-phospho-4-(cytidine 5'-diphospho)-2-C-methyl-D-erythritol => 2-C-methyl-D-erythritol 2,4-cyclodiphosphate + CMP  (cytosol)
   Genes: WP_079214435.1

12. 2C-methyl-D-erythritol 2,4 cyclodiphosphate dehydratase
   2-C-methyl-D-erythritol 2,4-cyclodiphosphate + Nicotinamide adenine dinucleotide - reduced => 1-hydroxy-2-methyl-2-(E)-butenyl 4-diphosphate + H2O + Nicotinamide adenine dinucleotide  (cytosol)
   Genes: WP_079214499.1

13. 1-hydroxy-2-methyl-2-(E)-butenyl 4-diphosphate reductase (dmpp), EC 1.17.1.2
   1-hydroxy-2-methyl-2-(E)-butenyl 4-diphosphate + H+ + Nicotinamide adenine dinucleotide - reduced => Dimethylallyl diphosphate + H2O + Nicotinamide adenine dinucleotide  (cytosol)
   Genes: WP_079216178.1 or WP_237772437.1

14. Dimethylallyltranstransferase, EC 2.5.1.1
   Dimethylallyl diphosphate + Isopentenyl diphosphate => Geranyl diphosphate + Diphosphate  (cytosol)
   Genes: WP_079218310.1

15. Geranyltranstransferase, EC 2.5.1.10
   Geranyl diphosphate + Isopentenyl diphosphate => Farnesyl diphosphate + Diphosphate  (cytosol)
   Genes: WP_079218310.1

16. Heme O synthase, EC 2.5.1.-
   Farnesyl diphosphate + H2O + Protoheme => Heme O C49H56FeN4O5 + Diphosphate  (cytosol)
   Genes: WP_079218070.1

17. Octaprenyl pyrophosphate synthase, EC 2.5.1.90
   Farnesyl diphosphate + 5 Isopentenyl diphosphate => All-trans-Octaprenyl diphosphate + 5 Diphosphate  (cytosol)
   Genes: WP_175354654.1

18. 1,4-dihydroxy-2-naphthoate octaprenyltransferase
   1,4-Dihydroxy-2-naphthoate + All-trans-Octaprenyl diphosphate => 2-Demethylmenaquinone 8 + CO2 + H+ + Diphosphate  (cytosol)

19. S-adenosylmethione:2-demethylmenaquinone methyltransferase
   2-Demethylmenaquinone 8 + S-Adenosyl-L-methionine => S-Adenosyl-L-homocysteine + H+ + Menaquinone 8  (cytosol)
   Genes: WP_079214282.1 or WP_079218239.1

20. L-aspartate oxidase
   L-Aspartate + Menaquinone 8 => H+ + Iminoaspartate + Menaquinol 8  (cytosol)
   Genes: WP_079215074.1

21. Quinolinate synthase, EC 2.5.1.72
   Dihydroxyacetone phosphate + Iminoaspartate => 2 H2O + Phosphate + Quinolinate  (cytosol)
   Genes: WP_079215082.1

22. Nicotinate-nucleotide diphosphorylase (carboxylating), EC 2.4.2.19
   2 H+ + 5-Phospho-alpha-D-ribose 1-diphosphate + Quinolinate => CO2 + Nicotinate D-ribonucleotide + Diphosphate  (cytosol)
   Genes: WP_079215081.1

23. Hydroxybenzoate octaprenyltransferase, EC 2.5.1.39
   4-Hydroxybenzoate + All-trans-Octaprenyl diphosphate => 3-Octaprenyl-4-hydroxybenzoate + Diphosphate  (cytosol)
   Genes: WP_079218337.1

24. Octaprenyl-hydroxybenzoate decarboxylase, EC 4.1.1.98
   3-Octaprenyl-4-hydroxybenzoate + H+ => 2-Octaprenylphenol + CO2  (cytosol)
   Genes: WP_079218186.1 or WP_079218575.1 or (WP_079218186.1 and WP_079218575.1)

25. 2-Octaprenylphenol hydroxylase
   2-Octaprenylphenol + 0.5 O2 => 2-Octaprenyl-6-hydroxyphenol  (cytosol)
   Genes: WP_079218242.1

26. 2-octaprenyl-6-hydroxyphenol methylase, EC 2.1.1.222
   2-Octaprenyl-6-hydroxyphenol + S-Adenosyl-L-methionine => 2-Octaprenyl-6-methoxyphenol + S-Adenosyl-L-homocysteine + H+  (cytosol)

27. 2-octaprenyl-6-methoxyphenol hydroxylase
   2-Octaprenyl-6-methoxyphenol + 0.5 O2 => 2-Octaprenyl-6-methoxy-1,4-benzoquinol  (cytosol)

28. 2-Octaprenyl-6-methoxy-benzoquinol methylase, EC 2.1.1.201
   2-Octaprenyl-6-methoxy-1,4-benzoquinol + S-Adenosyl-L-methionine => 2-Octaprenyl-3-methyl-6-methoxy-1,4-benzoquinol + S-Adenosyl-L-homocysteine + H+  (cytosol)

29. 2-Octaprenyl-3-methyl-6-methoxy-1,4-benzoquinol hydroxylase
   2-Octaprenyl-3-methyl-6-methoxy-1,4-benzoquinol + 0.5 O2 => 2-Octaprenyl-3-methyl-5-hydroxy-6-methoxy-1,4-benzoquinol  (cytosol)

30. 3-Dimethylubiquinonol 3-methyltransferase, EC 2.1.1.64
   2-Octaprenyl-3-methyl-5-hydroxy-6-methoxy-1,4-benzoquinol + S-Adenosyl-L-methionine => S-Adenosyl-L-homocysteine + H+ + Ubiquinol-8  (cytosol)

31. 1-hydroxy-2-methyl-2-(E)-butenyl 4-diphosphate reductase (ipdp), EC 1.17.1.2
   1-hydroxy-2-methyl-2-(E)-butenyl 4-diphosphate + H+ + Nicotinamide adenine dinucleotide - reduced => H2O + Isopentenyl diphosphate + Nicotinamide adenine dinucleotide  (cytosol)
   Genes: WP_079216178.1 or WP_237772437.1

32. Pyridoxine 5'-phosphate synthase
   1-deoxy-D-xylulose 5-phosphate + Nicotinamide adenine dinucleotide + O-Phospho-4-hydroxy-L-threonine => CO2 + 2 H2O + H+ + Nicotinamide adenine dinucleotide - reduced + Pyridoxine 5'-phosphate + Phosphate  (cytosol)
   Genes: WP_079215614.1 or (WP_079216712.1 and WP_079219123.1) or (WP_079217789.1 and WP_079219123.1)

33. Pyridoxine 5'-phosphate oxidase, EC 1.4.3.5
   O2 + Pyridoxine 5'-phosphate => Hydrogen peroxide + Pyridoxal 5'-phosphate  (cytosol)
   Genes: WP_079216737.1

34. D-alanine transaminase
   D-Alanine + Pyridoxal 5'-phosphate => Pyridoxamine 5'-phosphate + Pyruvate  (cytosol)
   Genes: WP_079216093.1

35. Pyridoxamine 5'-phosphate oxidase, EC 1.4.3.5
   H2O + O2 + Pyridoxamine 5'-phosphate => Hydrogen peroxide + Ammonium + Pyridoxal 5'-phosphate  (cytosol)
   Genes: WP_079216737.1

36. Alanine transaminase
   L-Alanine + Pyridoxal 5'-phosphate => Pyridoxamine 5'-phosphate + Pyruvate  (cytosol)
   Genes: WP_079216093.1

37. Thiazole phosphate synthesis
   ATP + L-Cysteine + 1-deoxy-D-xylulose 5-phosphate + L-Tyrosine => 4-Hydroxy-benzyl alcohol + 4-Methyl-5-(2-phosphoethyl)-thiazole + L-Alanine + AMP + CO2 + H2O + H+ + Diphosphate  (cytosol)
   Genes: WP_079215607.1 or WP_079216066.1 or WP_079218817.1 or WP_079219054.1 or (WP_079217017.1 and WP_079217018.1) or (WP_079215607.1 and WP_079217017.1 and WP_079217018.1)

38. Thiamine-phosphate diphosphorylase, EC 2.5.1.3
   2-Methyl-4-amino-5-hydroxymethylpyrimidine diphosphate + 4-Methyl-5-(2-phosphoethyl)-thiazole + H+ => Diphosphate + Thiamin monophosphate  (cytosol)
   Genes: WP_079217015.1

39. Thiamine-phosphate kinase, EC 2.7.4.16
   ATP + Thiamin monophosphate => ADP + Thiamine diphosphate  (cytosol)
   Genes: WP_079218817.1 or WP_175354605.1

40. Thiamin pyrophosphatase, EC 3.6.1.-, 3.6.1.15
   H2O + Thiamine diphosphate => H+ + Phosphate + Thiamin monophosphate  (cytosol)
   Genes: WP_079215169.1 or WP_079216724.1

41. Gamma-glutamylcysteine synthetase, EC 6.3.2.2
   ATP + L-Cysteine + L-Glutamate => ADP + Gamma-L-Glutamyl-L-cysteine + H+ + Phosphate  (cytosol)

42. Glutathione synthetase, EC 6.3.2.3
   ATP + Gamma-L-Glutamyl-L-cysteine + Glycine => ADP + Reduced glutathione + H+ + Phosphate  (cytosol)
   Genes: WP_079217299.1

43. Formaldehyde glutathione ligase (spontaneous), EC 4.4.1.22
   Formaldehyde + Reduced glutathione <=> Hydroxymethylglutathione  (cytosol)
   Genes: none (spontaneous)

44. Formaldehyde dehydrogenase, EC 1.1.1.284
   Hydroxymethylglutathione + Nicotinamide adenine dinucleotide <=> S-Formylglutathione + H+ + Nicotinamide adenine dinucleotide - reduced  (cytosol)
   Genes: WP_079214942.1

45. S-Formylglutathione hydralase, EC 3.1.2.12
   S-Formylglutathione + H2O => Formate + Reduced glutathione + H+  (cytosol)
   Genes: WP_079219044.1

46. Glutathione oxidoreductase, EC 1.8.1.7
   Oxidized glutathione + H+ + Nicotinamide adenine dinucleotide phosphate - reduced <=> 2 Reduced glutathione + Nicotinamide adenine dinucleotide phosphate  (cytosol)
   Genes: WP_079215727.1 or WP_079215879.1

47. Glutamyl-tRNA synthetase, EC 6.1.1.17, 6.1.1.24
   ATP + L-Glutamate + TRNA (Glu) => AMP + L-Glutamyl-tRNA(Glu) + Diphosphate  (cytosol)
   Genes: WP_079215529.1 or WP_420809807.1

48. Glutamyl-tRNA reductase, EC 1.2.1.70
   L-Glutamyl-tRNA(Glu) + H+ + Nicotinamide adenine dinucleotide phosphate - reduced => L-Glutamate 1-semialdehyde + Nicotinamide adenine dinucleotide phosphate + TRNA (Glu)  (cytosol)
   Genes: WP_079217974.1

49. Glutamate-1-semialdehyde aminotransferase, EC 5.4.3.8
   L-Glutamate 1-semialdehyde <=> 5-Amino-4-oxopentanoate  (cytosol)
   Genes: WP_079219323.1

50. Porphobilinogen synthase, EC 4.2.1.24
   2 5-Amino-4-oxopentanoate => 2 H2O + H+ + Porphobilinogen  (cytosol)
   Genes: WP_079217252.1

51. Hydroxymethylbilane synthase, EC 2.5.1.61, 4.3.1.8
   H2O + 4 Porphobilinogen => Hydroxymethylbilane + 4 Ammonium  (cytosol)
   Genes: WP_079214524.1

52. Uroporphyrinogen-III synthase, EC 4.2.1.75
   Hydroxymethylbilane => H2O + Uroporphyrinogen III  (cytosol)
   Genes: WP_079214525.1

53. Uroporphyrinogen methyltransferase, EC 2.1.1.107
   2 S-Adenosyl-L-methionine + Uroporphyrinogen III => 2 S-Adenosyl-L-homocysteine + Dihydrosirohydrochlorin + H+  (cytosol)
   Genes: WP_079214526.1 or WP_079215564.1

54. Sirohydrochlorin dehydrogenase (NAD), EC 1.3.1.76
   Dihydrosirohydrochlorin + Nicotinamide adenine dinucleotide => H+ + Nicotinamide adenine dinucleotide - reduced + Sirohydrochlorin  (cytosol)
   Genes: WP_079215564.1

55. Sirohydrochlorin ferrochelatase, EC 4.99.1.4
   Fe2+ + Sirohydrochlorin => 3 H+ + Siroheme  (cytosol)
   Genes: WP_079215564.1 or WP_079215567.1

56. Uroporphyrinogen decarboxylase (uroporphyrinogen III), EC 4.1.1.37
   4 H+ + Uroporphyrinogen III => 4 CO2 + Coproporphyrinogen III  (cytosol)
   Genes: WP_079219294.1

57. Coproporphyrinogen oxidase (O2 required), EC 1.3.3.3
   Coproporphyrinogen III + 2 H+ + O2 => 2 CO2 + 2 H2O + Protoporphyrinogen IX  (cytosol)
   Genes: WP_079218609.1

58. Protoporphyrinogen oxidase (aerobic), EC 1.3.3.4
   1.5 O2 + Protoporphyrinogen IX => 3 H2O + Protoporphyrin  (cytosol)
   Genes: WP_079216838.1 or WP_079219102.1

59. Ferrochelatase, EC 4.99.1.1
   Fe2+ + Protoporphyrin => 2 H+ + Protoheme  (cytosol)
   Genes: WP_079216816.1

60. Oxygen Independent coproporphyrinogen-III oxidase, EC 1.3.98.3, 1.3.99.22
   2 S-Adenosyl-L-methionine + Coproporphyrinogen III => 2 CO2 + 2 5'-Deoxyadenosine + 2 L-Methionine + Protoporphyrinogen IX  (cytosol)
   Genes: WP_079214223.1 or WP_079215168.1

61. 5'-deoxyadenosine nuclosidase
   5'-Deoxyadenosine + H2O => 5'-deoxyribose + Adenine  (cytosol)

62. O-Phospho-4-hydroxy-L-threonine:2-oxoglutarate aminotransferase, EC 2.6.1.52
   L-Glutamate + 2-Oxo-3-hydroxy-4-phosphobutanoate <=> 2-Oxoglutarate + O-Phospho-4-hydroxy-L-threonine  (cytosol)
   Genes: WP_079218478.1

63. Adenosyl cobinamide kinase, EC 2.7.1.156
   Adenosyl cobinamide + ATP => Adenosyl cobinamide phosphate + ADP + H+  (cytosol)
   Genes: WP_079214722.1

64. S-adenosylmethione:2-demthylmenaquinole methyltransferase (menaquinone 8), EC 2.1.1.163
   2-Demethylmenaquinol 8 + S-Adenosyl-L-methionine => S-Adenosyl-L-homocysteine + H+ + Menaquinol 8  (cytosol)
   Genes: WP_079218239.1

65. 4-amino-2-methyl-5-phosphomethylpyrimidine synthetase
   5-amino-1-(5-phospho-D-ribosyl)imidazole + H2O + Nicotinamide adenine dinucleotide => 4-Amino-2-methyl-5-phosphomethylpyrimidine + 2 Formate + 3 H+ + Nicotinamide adenine dinucleotide - reduced  (cytosol)
   Genes: WP_079217019.1

66. Phosphomethylpyrimidine kinase, EC 2.7.4.7
   4-Amino-2-methyl-5-phosphomethylpyrimidine + ATP => 2-Methyl-4-amino-5-hydroxymethylpyrimidine diphosphate + ADP  (cytosol)
   Genes: WP_079217015.1 or WP_079217016.1

67. 2-Methyl-4-amino-5-hydroxymethylpyrimidine diphosphatase
   2-Methyl-4-amino-5-hydroxymethylpyrimidine diphosphate + H2O => 4-Amino-2-methyl-5-phosphomethylpyrimidine + H+ + Phosphate  (cytosol)
   Genes: WP_079216724.1

68. Aspartate 1-decarboxylase, EC 4.1.1.11, 4.1.1.15
   L-Aspartate + H+ => Beta-Alanine + CO2  (cytosol)
   Genes: WP_079216722.1

69. Pantothenate synthase, EC 6.3.2.1
   Beta-Alanine + ATP + (R)-Pantoate => AMP + H+ + (R)-Pantothenate + Diphosphate  (cytosol)
   Genes: WP_079215548.1

70. Pantothenate kinase, EC 2.7.1.33
   ATP + (R)-Pantothenate => D-4'-Phosphopantothenate + ADP + H+  (cytosol)
   Genes: WP_079219299.1

71. Phosphopantothenate-cysteine ligase, EC 6.3.2.5
   D-4'-Phosphopantothenate + CTP + L-Cysteine => N-((R)-4-Phosphopantothenoyl)-L-cysteine + CMP + H+ + Diphosphate  (cytosol)
   Genes: WP_079215844.1

72. Phosphopantothenoylcysteine decarboxylase, EC 4.1.1.36
   N-((R)-4-Phosphopantothenoyl)-L-cysteine + H+ => CO2 + Pantetheine 4'-phosphate  (cytosol)
   Genes: WP_079215844.1

73. L-aspartate oxidase
   L-Aspartate + Ubiquinone-8 => H+ + Iminoaspartate + Ubiquinol-8  (cytosol)
   Genes: WP_079215074.1

74. L-aspartate oxidase, EC 1.5.99
   L-Aspartate + Fumarate => H+ + Iminoaspartate + Succinate  (cytosol)
   Genes: WP_079215074.1

75. L-aspartate oxidase, EC 1.4.3.16
   L-Aspartate + O2 => Hydrogen peroxide + H+ + Iminoaspartate  (cytosol)
   Genes: WP_079215074.1

76. Biotin synthase, EC 2.8.1.6
   Dethiobiotin + 2 Sulfur <=> Biotin + Hydrogen sulfide  (cytosol)
   Genes: WP_079214912.1

77. Biotin synthase, EC 2.8.1.6
   S-Adenosyl-L-methionine + Dethiobiotin + Sulfur => Biotin + 5'-Deoxyadenosine + H+ + L-Methionine  (cytosol)
   Genes: WP_079214912.1

78. Chorismate pyruvate lyase, EC 4.1.3.40
   Chorismate => 4-Hydroxybenzoate + Pyruvate  (cytosol)
   Genes: WP_079217048.1

79. 3,4-Dihydroxy-2-butanone-4-phosphate synthase, EC 4.1.99.12
   D-Ribulose 5-phosphate => 3,4-dihydroxy-2-butanone 4-phosphate + Formate + H+  (cytosol)
   Genes: WP_079218570.1

80. Riboflavin synthase, EC 2.5.1.78, 2.5.1.9
   4-(1-D-Ribitylamino)-5-aminouracil + 3,4-dihydroxy-2-butanone 4-phosphate => 6,7-Dimethyl-8-(1-D-ribityl)lumazine + 2 H2O + Phosphate  (cytosol)
   Genes: WP_079215316.1 or WP_079218526.1 or WP_079218571.1

81. Riboflavin synthase, EC 2.5.1.9
   2 6,7-Dimethyl-8-(1-D-ribityl)lumazine => 4-(1-D-Ribitylamino)-5-aminouracil + Riboflavin  (cytosol)
   Genes: WP_079215316.1 or WP_079218526.1 or WP_079218571.1

82. Riboflavin kinase, EC 2.7.1.26
   ATP + Riboflavin => ADP + FMN + H+  (cytosol)
   Genes: WP_079215841.1

83. FMN adenylyltransferase, EC 2.7.7.2
   ATP + FMN + H+ => Flavin adenine dinucleotide oxidized + Diphosphate  (cytosol)
   Genes: WP_079215841.1

84. FMN reductase, EC 1.5.1.-, 1.5.1.36, 1.5.1.39, 1.5.1.41, 1.5.1.42
   FMN + H+ + Nicotinamide adenine dinucleotide - reduced => Reduced FMN + Nicotinamide adenine dinucleotide  (cytosol)
   Genes: WP_079214286.1 or WP_079218173.1 or WP_079218879.1

85. FMN reductase, EC 1.5.1.-, 1.5.1.38, 1.5.1.39
   FMN + H+ + Nicotinamide adenine dinucleotide phosphate - reduced => Reduced FMN + Nicotinamide adenine dinucleotide phosphate  (cytosol)
   Genes: WP_079214286.1 or WP_079217784.1

86. Dephospho-CoA kinase, EC 2.7.1.24
   ATP + Dephospho-CoA => ADP + Coenzyme A + H+  (cytosol)
   Genes: WP_079217096.1

87. Erythrose 4-phosphate dehydrogenase, EC 1.2.1.72
   D-Erythrose 4-phosphate + H2O + Nicotinamide adenine dinucleotide <=> 4-Phospho-D-erythronate + 2 H+ + Nicotinamide adenine dinucleotide - reduced  (cytosol)

88. Erythronate 4-phosphate (4per) dehydrogenase, EC 1.1.1.290
   4-Phospho-D-erythronate + Nicotinamide adenine dinucleotide <=> H+ + Nicotinamide adenine dinucleotide - reduced + 2-Oxo-3-hydroxy-4-phosphobutanoate  (cytosol)
   Genes: WP_079215765.1

89. GDP diphosphokinase, EC 2.7.6.5
   ATP + GDP => AMP + H+ + Guanosine 3',5'-bis(diphosphate)  (cytosol)
   Genes: WP_079214534.1 or WP_079215173.1 or WP_079215310.1

90. Guanosine-3',5'-bis(diphosphate) 3'-diphosphatase, EC 3.1.7.2
   H2O + Guanosine 3',5'-bis(diphosphate) => GDP + Diphosphate  (cytosol)
   Genes: WP_079214534.1 or WP_079215173.1

91. Glutathione hydralase (periplasmic), EC 3.4.19.13
   Reduced glutathione + H2O => Cys Gly + L-Glutamate  (periplasm)
   Genes: WP_079216310.1

92. GTP cyclohydrolase I, EC 3.5.4.16
   GTP + H2O => 2-Amino-4-hydroxy-6-(erythro-1,2,3-trihydroxypropyl)dihydropteridine triphosphate + Formate + H+  (cytosol)
   Genes: WP_079219053.1 or WP_079219255.1

93. Dihydroneopterin triphosphate pyrophosphatase, EC 3.6.1.67
   2-Amino-4-hydroxy-6-(erythro-1,2,3-trihydroxypropyl)dihydropteridine triphosphate + H2O => Dihydroneopterin monophosphate + H+ + Diphosphate  (cytosol)
   Genes: WP_079214412.1 or WP_079216936.1 or WP_079217071.1 or WP_079217099.1 or WP_079218019.1 or WP_079219233.1

94. Dihydroneopterin monophosphate dephosphorylase, EC 3.6.1.-
   Dihydroneopterin monophosphate + H2O => Dihydroneopterin + Phosphate  (cytosol)
   Genes: WP_079216936.1 or WP_079217071.1

95. Dihydroneopterin aldolase reversible, EC 4.1.2.25
   Dihydroneopterin <=> 6-hydroxymethyl dihydropterin + Glycolaldehyde  (cytosol)
   Genes: WP_079217869.1

96. 6-hydroxymethyl-dihydropterin pyrophosphokinase, EC 2.7.6.3
   6-hydroxymethyl dihydropterin + ATP => 6-hydroxymethyl-dihydropterin pyrophosphate + AMP + H+  (cytosol)
   Genes: WP_079216793.1

97. GTP cyclohydrolase II (25drapp), EC 3.5.4.25
   GTP + 3 H2O => 2,5-Diamino-6-(ribosylamino)-4-(3H)-pyrimidinone 5'-phosphate + Formate + 2 H+ + Diphosphate  (cytosol)
   Genes: WP_079217447.1 or WP_079218570.1

98. Diaminohydroxyphosphoribosylaminopryrimidine deaminase (25drapp), EC 3.5.4.26
   2,5-Diamino-6-(ribosylamino)-4-(3H)-pyrimidinone 5'-phosphate + H2O + H+ => 5-Amino-6-(5'-phosphoribosylamino)uracil + Ammonium  (cytosol)
   Genes: WP_079218527.1

99. 5-amino-6-(5-phosphoribosylamino)uracil reductase, EC 1.1.1.193
   5-Amino-6-(5'-phosphoribosylamino)uracil + H+ + Nicotinamide adenine dinucleotide phosphate - reduced => 5-Amino-6-(5'-phosphoribitylamino)uracil + Nicotinamide adenine dinucleotide phosphate  (cytosol)
   Genes: WP_079218527.1

100. Pyrimidine phosphatase, EC 3.1.3.-, 3.1.3.104
   5-Amino-6-(5'-phosphoribitylamino)uracil + H2O => 4-(1-D-Ribitylamino)-5-aminouracil + Phosphate  (cytosol)
   Genes: WP_079216819.1

101. GTP diphosphokinase, EC 2.7.6.5
   ATP + GTP => AMP + Guanosine 3'-diphosphate 5'-triphosphate + H+  (cytosol)
   Genes: WP_079215310.1

102. Guanosine 3'-diphosphate 5'-triphosphate 3'-diphosphatase, EC 3.1.7.2
   Guanosine 3'-diphosphate 5'-triphosphate + H2O => GTP + Diphosphate  (cytosol)
   Genes: WP_079215173.1

103. Guanosine-5'-triphosphate,3'-diphosphate diphosphatase, EC 3.6.1.11, 3.6.1.40
   Guanosine 3'-diphosphate 5'-triphosphate + H2O => H+ + Phosphate + Guanosine 3',5'-bis(diphosphate)  (cytosol)
   Genes: WP_079215383.1

104. Hydroxymethylpyrimidine kinase (ATP), EC 2.7.1.49
   4-Amino-5-hydroxymethyl-2-methylpyrimidine + ATP => 4-Amino-2-methyl-5-phosphomethylpyrimidine + ADP + H+  (cytosol)
   Genes: WP_079217015.1 or WP_079217016.1

105. L threonine kinase, EC 2.7.1.177
   ATP + L-Threonine => ADP + H+ + L-Threonine O-3-phosphate  (cytosol)
   Genes: WP_079214537.1

106. L threonine phosphate decarboxylase, EC 4.1.1.81
   H+ + L-Threonine O-3-phosphate => D-1-Aminopropan-2-ol O-phosphate + CO2  (cytosol)

107. 3-methyl-2-oxobutanoate hydroxymethyltransferase, EC 2.1.2.11
   3-Methyl-2-oxobutanoate + H2O + 5,10-Methylenetetrahydrofolate => 2-Dehydropantoate + 5,6,7,8-Tetrahydrofolate  (cytosol)
   Genes: WP_079216812.1

108. 2-dehydropantoate 2-reductase, EC 1.1.1.169
   2-Dehydropantoate + H+ + Nicotinamide adenine dinucleotide phosphate - reduced => Nicotinamide adenine dinucleotide phosphate + (R)-Pantoate  (cytosol)
   Genes: WP_079214367.1 or WP_079215439.1

109. NAD diphosphatase, EC 3.6.1.22, 3.6.1.9
   H2O + Nicotinamide adenine dinucleotide => AMP + 2 H+ + NMN  (cytosol)
   Genes: WP_079214211.1 or WP_079215138.1 or WP_079218558.1

110. Nicotinamide-nucleotide adenylyltransferase, EC 2.7.7.1, 2.7.7.18
   ATP + H+ + NMN => Nicotinamide adenine dinucleotide + Diphosphate  (cytosol)
   Genes: WP_079218607.1

111. Nicotinamide-nucleotide amidase, EC 3.5.1.42
   H2O + NMN => Ammonium + Nicotinate D-ribonucleotide  (cytosol)
   Genes: WP_079218815.1

112. NAD kinase, EC 2.7.1.23
   ATP + Nicotinamide adenine dinucleotide => ADP + H+ + Nicotinamide adenine dinucleotide phosphate  (cytosol)
   Genes: WP_079216818.1

113. Naphthoate synthase, EC 4.1.3.36
   O-Succinylbenzoyl-CoA => Coenzyme A + 1,4-Dihydroxy-2-naphthoate  (cytosol)
   Genes: WP_079214803.1

Genes: WP_079216724.1, WP_079215334.1, WP_079218872.1, WP_079218248.1, WP_079214722.1, WP_079216093.1, WP_079218239.1, WP_079214282.1, WP_079217019.1, WP_079218527.1, WP_079216722.1, WP_079215074.1, WP_079214912.1, WP_079218224.1, WP_079217048.1, WP_079218609.1, WP_079214223.1, WP_079215168.1, WP_079218570.1, WP_079217024.1, WP_079218720.1, WP_079215706.1, WP_079217869.1, WP_079215859.1, WP_079218310.1, WP_079216178.1, WP_237772437.1, WP_079216936.1, WP_079217071.1, WP_079214412.1, WP_079217099.1, WP_079218019.1, WP_079219233.1, WP_079217096.1, WP_079214367.1, WP_079215439.1, WP_079215125.1, WP_079218311.1, WP_079214942.1, WP_079216816.1, WP_079215841.1, WP_079214286.1, WP_079218173.1, WP_079218879.1, WP_079217784.1, WP_079219323.1, WP_079214534.1, WP_079215173.1, WP_079215310.1, WP_079217974.1, WP_079215529.1, WP_420809807.1, WP_079215727.1, WP_079215879.1, WP_079216310.1, WP_079217299.1, WP_079219053.1, WP_079219255.1, WP_079217447.1, WP_079215383.1, WP_079218337.1, WP_079218070.1, WP_079214524.1, WP_079217015.1, WP_079217016.1, WP_079216793.1, WP_079214537.1, WP_079214499.1, WP_079214435.1, WP_079219029.1, WP_079216812.1, WP_079214211.1, WP_079215138.1, WP_079218558.1, WP_079216818.1, WP_079218607.1, WP_079218815.1, WP_079215081.1, WP_079214803.1, WP_175354654.1, WP_079218478.1, WP_079218186.1, WP_079218575.1, WP_079218242.1, WP_079215548.1, WP_079216737.1, WP_079215614.1, WP_079216712.1, WP_079219123.1, WP_079217789.1, WP_079215765.1, WP_079216819.1, WP_079219299.1, WP_079217252.1, WP_079215844.1, WP_079216838.1, WP_079219102.1, WP_079215082.1, WP_079215316.1, WP_079218526.1, WP_079218571.1, WP_079219044.1, WP_079215564.1, WP_079215567.1, WP_079215169.1, WP_079215607.1, WP_079216066.1, WP_079218817.1, WP_079219054.1, WP_079217017.1, WP_079217018.1, WP_175354605.1, WP_079214526.1, WP_079214525.1, WP_079219294.1